Pathway: Vitamin B6 metabolism - Mannheimia haemolytica D171
KEGG pathway mham00750
Organism: Mannheimia haemolytica D171 (Prokaryotes > Bacteria > other Gammaproteobacteria > Mannheimia)
Derived from the reference map by orthology, which does not show that the pathway is active here.
Class: Metabolism > Metabolism of cofactors and vitamins

Reactions
* 2-Oxo-3-hydroxy-4-phosphobutanoate <=> O-Phospho-4-hydroxy-L-threonine. O-Phospho-4-hydroxy-L-threonine + 2-Oxoglutarate <=> 2-Oxo-3-hydroxy-4-phosphobutanoate + L-Glutamate (R05085, EC 2.6.1.52). Catalysed by phosphoserine aminotransferase: J450_00200.
* Pyridoxine phosphate => Pyridoxal phosphate. Pyridoxine phosphate + Oxygen <=> Hydrogen peroxide + Pyridoxal phosphate (R00278, EC 1.4.3.5). Catalysed by pyridoxamine 5'-phosphate oxidase: J450_07265.
* D-Ribose 5-phosphate + D-Glyceraldehyde 3-phosphate + L-Glutamine => Pyridoxal phosphate. D-Ribose 5-phosphate + D-Glyceraldehyde 3-phosphate + L-Glutamine <=> Pyridoxal phosphate + L-Glutamate + 3 H2O + Orthophosphate (R10089, EC 4.3.3.6). Catalysed by pyridoxal 5'-phosphate synthase pdxS subunit: J450_06740; pyridoxal 5'-phosphate synthase pdxT subunit: J450_06745.
* O-Phospho-4-hydroxy-L-threonine => 4-Hydroxy-L-threonine. O-Phospho-4-hydroxy-L-threonine + H2O <=> 4-Hydroxy-L-threonine + Orthophosphate (R05086, EC 4.2.3.1). Catalysed by threonine synthase: J450_08690.
* Pyridoxal => Pyridoxal phosphate. ATP + Pyridoxal <=> ADP + Pyridoxal phosphate (R00174, EC 2.7.1.35). Catalysed by pyridoxine kinase: J450_06270.
* Pyridoxal phosphate => Pyridoxal. Pyridoxal phosphate + H2O <=> Pyridoxal + Orthophosphate (R00173, EC 3.1.3.74). Catalysed by pyridoxal phosphatase: J450_01490; sugar-phosphatase / pyridoxal phosphatase: J450_11235.
* Pyridoxine <=> Pyridoxal. Pyridoxine + Oxygen <=> Pyridoxal + Hydrogen peroxide (R01711, EC 1.4.3.5). Catalysed by pyridoxamine 5'-phosphate oxidase: J450_07265.
* Pyridoxine => Pyridoxine phosphate. ATP + Pyridoxine <=> ADP + Pyridoxine phosphate (R01909, EC 2.7.1.35). Catalysed by pyridoxine kinase: J450_06270.
* Pyridoxine phosphate => Pyridoxine. Pyridoxine + Orthophosphate <=> Pyridoxine phosphate + H2O (R01911, EC 3.1.3.74). Catalysed by sugar-phosphatase / pyridoxal phosphatase: J450_11235.
* Pyridoxamine phosphate => Pyridoxal phosphate. Pyridoxamine phosphate + H2O + Oxygen <=> Pyridoxal phosphate + Ammonia + Hydrogen peroxide (R00277, EC 1.4.3.5). Catalysed by pyridoxamine 5'-phosphate oxidase: J450_07265.
* Pyridoxamine <=> Pyridoxal. Pyridoxamine + H2O + Oxygen <=> Pyridoxal + Ammonia + Hydrogen peroxide (R01710, EC 1.4.3.5). Catalysed by pyridoxamine 5'-phosphate oxidase: J450_07265.
* Pyridoxamine => Pyridoxamine phosphate. ATP + Pyridoxamine <=> ADP + Pyridoxamine phosphate (R02493, EC 2.7.1.35). Catalysed by pyridoxine kinase: J450_06270.

Modules complete in this genome
* Pyridoxal phosphate biosynthesis, R5P + glyceraldehyde-3P + glutamine => pyridoxal-P (M00916)
